One subsystem of EMBL GEMs Clostridium ventriculi 2789STDY5834858, a genome-scale metabolic model of Clostridium ventriculi 2789STDY5834858: 11 reactions and 9 genes.
The model file names no subsystems; reactions are grouped by the subsystem or pathway that their identifiers have in BiGG, VMH, KEGG or MetaCyc, so a group may be only a fragment of its pathway.

reaction | equation | compartment | EC | gene rule | PMID
S-adenosylhomocysteine nucleosidase | S-Adenosyl-L-homocysteine + H2O => Adenine + S-Ribosyl-L-homocysteine | cytosol | 3.2.2.9 | WP_055260082.1 | -
S-ribosylhomocysteine cleavage enzyme | S-Ribosyl-L-homocysteine => 4,5-dihydroxy-2,3-pentanedione + L-Homocysteine | cytosol | 4.4.1.21 | WP_055258942.1 | -
4,5-dihydroxy-2,3-pentanedione cyclization (spontaneous) | 4,5-dihydroxy-2,3-pentanedione => H2O + 4-hydroxy-5-methyl-3(2H)-furanone | cytosol | - | none (spontaneous) | -
Cystathionine beta synthase | L-Homocysteine + L-Serine => L-Cystathionine + H2O | cytosol | 4.2.1.22 | WP_055258944.1 | -
Cystathionine g lyase | L-Cystathionine + H2O => 2-Oxobutanoate + L-Cysteine + Ammonium | cytosol | 4.4.1.1 | WP_055258946.1 | -
Methionine synthase | 5-Methyltetrahydrofolate + L-Homocysteine => H+ + L-Methionine + 5,6,7,8-Tetrahydrofolate | cytosol | 2.1.1.13 | WP_055257115.1 or WP_055257358.1 | -
Methionine adenosyltransferase | ATP + H2O + L-Methionine => S-Adenosyl-L-methionine + Phosphate + Diphosphate | cytosol | 2.5.1.6 | WP_055259531.1 | -
Homoserine O trans acetylase | Acetyl-CoA + L-Homoserine <=> CoA + O Acetyl L homoserine | cytosol | 2.3.1.31 | WP_055258862.1 | -
O acetylhomoserine  thiol  lyase | Hydrogen sulfide + O Acetyl L homoserine => Acetate + H+ + L-Homocysteine | cytosol | 2.5.1.49 | WP_055258865.1 | -
Homoserine O-succinyltransferase | L-Homoserine + Succinyl-CoA => CoA + O-Succinyl-L-homoserine | cytosol | 2.3.1.46 | WP_055258862.1 | -
O-succinylhomoserine lyase (H2S) | Hydrogen sulfide + O-Succinyl-L-homoserine => H+ + L-Homocysteine + Succinate | cytosol | 2.5.1.48 | - | -

Subsystem: Methionine Metabolism